ATP-driven transport in an organism or community that the file does not name
Subsystem of SRR9206313.asm1 (Gibbons-Lab/2021_microbiome_course_data), a genome-scale metabolic model of an organism or community that the file does not name. It holds 10 reactions and 7 genes.
The model file names no subsystems; reactions are grouped by the subsystem or pathway that their identifiers have in BiGG, VMH, KEGG or MetaCyc, so a group may be only a fragment of its pathway.

reaction | equation | compartment | EC | gene rule | PMID
ARGabc: L-arginine transport via ABC system | L-Arginine [extracellular space] + ATP [cytosol] + H2O [cytosol] → ADP [cytosol] + L-Arginine [cytosol] + H+ [cytosol] + Phosphate [cytosol] | several | 3.6.3.21 | k141_119_113 or k141_32_14 or k141_94_61 or k141_96_334 | -
ASNabc: L-asparagine transport via ABC system | L-Asparagine [extracellular space] + ATP [cytosol] + H2O [cytosol] → ADP [cytosol] + L-Asparagine [cytosol] + H+ [cytosol] + Phosphate [cytosol] | several | - | k141_32_14 or k141_94_61 or k141_96_334 | -
GLYabc: Glycine transport via ABC system | ATP [cytosol] + Glycine [extracellular space] + H2O [cytosol] → ADP [cytosol] + Glycine [cytosol] + H+ [cytosol] + Phosphate [cytosol] | several | - | k141_32_14 or k141_94_61 or k141_96_334 | -
LYSabc: L-lysine transport via ABC system | ATP [cytosol] + H2O [cytosol] + L-Lysine [extracellular space] → ADP [cytosol] + H+ [cytosol] + L-Lysine [cytosol] + Phosphate [cytosol] | several | 3.6.3.21 | k141_32_14 or k141_94_61 or k141_96_334 | -
NAabc | ATP [cytosol] + H2O [cytosol] + Sodium [extracellular space] → ADP [cytosol] + H+ [cytosol] + Sodium [cytosol] + Phosphate [cytosol] | several | - | k141_112_31 or k141_96_382 | -
PHEabc | ATP [cytosol] + H2O [cytosol] + L-Phenylalanine [extracellular space] → ADP [cytosol] + H+ [cytosol] + L-Phenylalanine [cytosol] + Phosphate [cytosol] | several | - | k141_32_14 or k141_94_61 or k141_96_334 | -
SERabc: L-serine transport via ABC system | ATP [cytosol] + H2O [cytosol] + L-Serine [extracellular space] → ADP [cytosol] + H+ [cytosol] + Phosphate [cytosol] + L-Serine [cytosol] | several | - | k141_32_14 or k141_94_61 or k141_96_334 | -
THRabc: L-threonine transport via ABC system | ATP [cytosol] + H2O [cytosol] + L-Threonine [extracellular space] → ADP [cytosol] + H+ [cytosol] + Phosphate [cytosol] + L-Threonine [cytosol] | several | - | k141_32_14 or k141_46_6 or k141_94_61 or k141_96_334 | -
TRPabc | ATP [cytosol] + H2O [cytosol] + L-Tryptophan [extracellular space] → ADP [cytosol] + H+ [cytosol] + Phosphate [cytosol] + L-Tryptophan [cytosol] | several | - | k141_32_14 or k141_94_61 or k141_96_334 | -
TYRabc | ATP [cytosol] + H2O [cytosol] + L-Tyrosine [extracellular space] → ADP [cytosol] + H+ [cytosol] + Phosphate [cytosol] + L-Tyrosine [cytosol] | several | - | k141_32_14 or k141_94_61 or k141_96_334 | -

Genes: k141_119_113, k141_32_14, k141_94_61, k141_96_334, k141_112_31, k141_96_382, k141_46_6